One subsystem of Nostoc-punctiforme (paromita98/RECONSTRUCTION-OF-GENOME-SCALE-METABOLIC-MODEL), a genome-scale metabolic model of Nostoc punctiforme: 9 reactions and 2 genes.

- Ribose 1-phosphate <=> ribose-5-phosphate in the cytosol. D-Ribose 1,5-phosphomutase (EC 5.4.2.2, 2.7.5.1), no gene assigned.
- alpha-D-Hexose 1-phosphate <=> alpha-D-Hexose 6-phosphate in the cytosol. alpha-D-Hexose 1-phosphate 1,6-phosphomutase (EC 5.4.2.2, 2.7.5.1), no gene assigned.
- Phosphate + Starch => Glucose-1-phosphate + Amylose in the cytosol. 1,4-alpha-D-Glucan:orthophosphate alpha-D-glucosyltransferase (EC 2.4.1.1), encoded by NC_010628_1_6341400_6343478.
- Glucose-1-phosphate <=> D-glucose-6-phosphate in the cytosol. alpha-D-Glucose 1-phosphate 1,6-phosphomutase (EC 5.4.2.2, 2.7.5.1), no gene assigned.
- Phosphate + branching glycogen <=> Glucose-1-phosphate + glycogen(n-1)branch in the cytosol. glycogen phosphorylase (EC 2.4.1.1), encoded by NC_010628_1_6341400_6343478.
- Glucose-1-phosphate <=> beta-D-Glucose 6-phosphate in the cytosol. alpha-D-glucose 1,6-phosphomutase (EC 5.4.2.2, 2.7.5.1), no gene assigned.
- H2O + Cyclomaltodextrin <=> Maltodextrin in the cytosol. Cyclomaltodextrin dextrin-hydrolase (decyclizing) (EC 3.2.1.54, 3.2.1.12, 3.2.1.13), encoded by NC_010628_1_7510854_7509535.
- Ribose 1-phosphate <=> alpha-D-Ribose 5-phosphate in the cytosol. D-Ribose 1,5-phosphomutase (EC 5.4.2.2, 2.7.5.1), no gene assigned.
- Phosphate + Dextrin => Glucose-1-phosphate + Amylose in the cytosol. R06185 (EC 2.4.1.1), encoded by NC_010628_1_6341400_6343478.

Genes: NC_010628_1_6341400_6343478, NC_010628_1_7510854_7509535

Subsystem: starch degradation III